AGORA2 Escherichia coli KTE194: Transport, periplasmatic (part 3 of 6)
Organism: Escherichia coli KTE194
1142 reactions.

- ATP [cytosol] + Cu2+ [cytosol] + H2O [cytosol] -> ADP [cytosol] + Cu2+ [periplasm] + H+ [cytosol] + phosphate [cytosol]. Copper export via ATPase, periplasmatic, no gene assigned.
- cerivastatin-M1-glucuronide [extracellular space] <-> cerivastatin-M1-glucuronide [periplasm]. cerivastatin-M1-glucuronide diffusion extracellular to periplasm, no gene assigned.
- cerivastatin-M1-glucuronide [periplasm] + H+ [periplasm] -> cerivastatin-M1-glucuronide [cytosol] + H+ [cytosol]. Glucuronate transport in via proton symport cerivastatin-M1-glucuronide, periplasmatic, no gene assigned.
- cerivastatin-M23-glucuronide [extracellular space] <-> cerivastatin-M23-glucuronide [periplasm]. cerivastatin-M23-glucuronide diffusion extracellular to periplasm, no gene assigned.
- cerivastatin-M23-glucuronide [periplasm] + H+ [periplasm] -> cerivastatin-M23-glucuronide [cytosol] + H+ [cytosol]. Glucuronate transport in via proton symport cerivastatin-M23-glucuronide, periplasmatic, no gene assigned.
- Cytidine [extracellular space] <-> Cytidine [periplasm]. Cytidine diffusion extracellular to periplasm, no gene assigned.
- Cytidine [periplasm] + H+ [periplasm] <-> Cytidine [cytosol] + H+ [cytosol]. Cytidine Transport in via Proton Symport, Reversible, periplasmatic, no gene assigned.
- Clonazepam [extracellular space] <-> Clonazepam [periplasm]. Clonazepam diffusion extracellular to periplasm, no gene assigned.
- Deaminated Amiodarone Glucuronide (M14) [extracellular space] <-> Deaminated Amiodarone Glucuronide (M14) [periplasm]. Deaminated Amiodarone Glucuronide (M14) diffusion extracellular to periplasm, no gene assigned.
- Deaminated Amiodarone Glucuronide (M14) [periplasm] + H+ [periplasm] -> Deaminated Amiodarone Glucuronide (M14) [cytosol] + H+ [cytosol]. Glucuronate transport in via proton symport Deaminated Amiodarone Glucuronide (M14), periplasmatic, no gene assigned.
- Deaminated Amiodarone (M5) [cytosol] -> Deaminated Amiodarone (M5) [periplasm]. beta-glucuronidase reaction product export Deaminated Amiodarone (M5), periplasmatic, no gene assigned.
- Deaminated Amiodarone (M5) [extracellular space] <-> Deaminated Amiodarone (M5) [periplasm]. Deaminated Amiodarone (M5) diffusion extracellular to periplasm, no gene assigned.
- 2-deoxyadenosine [extracellular space] <-> 2-deoxyadenosine [periplasm]. 2-deoxyadenosine diffusion extracellular to periplasm, no gene assigned.
- 2-deoxyadenosine [periplasm] + H+ [periplasm] <-> 2-deoxyadenosine [cytosol] + H+ [cytosol]. deoxyadenosine transport in via proton symport reversible, periplasmatic, no gene assigned.
- Diclofenac Acyl Glucuronide [extracellular space] <-> Diclofenac Acyl Glucuronide [periplasm]. Diclofenac Acyl Glucuronide diffusion extracellular to periplasm, no gene assigned.
- Diclofenac Acyl Glucuronide [periplasm] + H+ [periplasm] -> Diclofenac Acyl Glucuronide [cytosol] + H+ [cytosol]. Glucuronate transport in via proton symport Diclofenac Acyl Glucuronide, periplasmatic, no gene assigned.
- Diclofenac [cytosol] -> Diclofenac [periplasm]. beta-glucuronidase reaction product export Diclofenac, periplasmatic, no gene assigned.
- Diclofenac [extracellular space] <-> Diclofenac [periplasm]. Diclofenac diffusion extracellular to periplasm, no gene assigned.
- deoxycholic acid [extracellular space] <-> deoxycholic acid [periplasm]. deoxycholic acid diffusion extracellular to periplasm, no gene assigned.
- Deoxycytidine [extracellular space] <-> Deoxycytidine [periplasm]. Deoxycytidine diffusion extracellular to periplasm, no gene assigned.
- Deoxycytidine [periplasm] + H+ [periplasm] <-> Deoxycytidine [cytosol] + H+ [cytosol]. deoxycytidine transport in via proton symport reversible, periplasmatic, no gene assigned.
- Di-N-Desethylamiodarone Glucuronide Conjugate (DDEA_Glc) [extracellular space] <-> Di-N-Desethylamiodarone Glucuronide Conjugate (DDEA_Glc) [periplasm]. Di-N-Desethylamiodarone Glucuronide Conjugate (DDEA_Glc)  diffusion extracellular to periplasm, no gene assigned.
- Di-N-Desethylamiodarone Glucuronide Conjugate (DDEA_Glc) [periplasm] + H+ [periplasm] -> Di-N-Desethylamiodarone Glucuronide Conjugate (DDEA_Glc) [cytosol] + H+ [cytosol]. Glucuronate transport in via proton symport Di-N-Desethylamiodarone Glucuronide Conjugate (DDEA_Glc), periplasmatic, no gene assigned.
- Di-N-Desethylamiodarone (DDEA) [cytosol] -> Di-N-Desethylamiodarone (DDEA) [periplasm]. beta-glucuronidase reaction product export Di-N-Desethylamiodarone (DDEA), periplasmatic, no gene assigned.
- Di-N-Desethylamiodarone (DDEA) [extracellular space] <-> Di-N-Desethylamiodarone (DDEA) [periplasm]. Di-N-Desethylamiodarone (DDEA)  diffusion extracellular to periplasm, no gene assigned.
- Desmethylastemozole Glucuronide [extracellular space] <-> Desmethylastemozole Glucuronide [periplasm]. Desmethylastemozole Glucuronide diffusion extracellular to periplasm, no gene assigned.
- Desmethylastemozole Glucuronide [periplasm] + H+ [periplasm] -> Desmethylastemozole Glucuronide [cytosol] + H+ [cytosol]. Glucuronate transport in via proton symport Desmethylastemozole Glucuronide, periplasmatic, no gene assigned.
- Desmethylastemizole [cytosol] -> Desmethylastemizole [periplasm]. beta-glucuronidase reaction product export Desmethylastemizole, periplasmatic, no gene assigned.
- Desmethylastemizole [extracellular space] <-> Desmethylastemizole [periplasm]. Desmethylastemizole diffusion extracellular to periplasm, no gene assigned.
- Gemcitabine [extracellular space] <-> Gemcitabine [periplasm]. Gemcitabine diffusion extracellular to periplasm, no gene assigned.
- Gemcitabine + H2O + H+ -> 2,2-Difluorodeoxyuridine + Ammonium in the periplasm. Cytidine Deaminase (Gemcitabine), periplasmatic, no gene assigned.
- 2,2-Difluorodeoxyuridine [extracellular space] <-> 2,2-Difluorodeoxyuridine [periplasm]. 2,2-Difluorodeoxyuridine diffusion extracellular to periplasm, no gene assigned.
- glycochenodeoxycholate [extracellular space] <-> glycochenodeoxycholate [periplasm]. glycochenodeoxycholate diffusion extracellular to periplasm, no gene assigned.
- Deoxyguanosine [extracellular space] <-> Deoxyguanosine [periplasm]. Deoxyguanosine diffusion extracellular to periplasm, no gene assigned.
- Deoxyguanosine [periplasm] + H+ [periplasm] -> Deoxyguanosine [cytosol] + H+ [cytosol]. deoxyguanosine transport in via proton symport, periplasmatic, no gene assigned.
- 5,6-Dihydro-5-fluorouracil [extracellular space] <-> 5,6-Dihydro-5-fluorouracil [periplasm]. 5,6-Dihydro-5-fluorouracil diffusion extracellular to periplasm, no gene assigned.
- 5,6-Dihydro-5-fluorouracil [periplasm] <-> 5,6-Dihydro-5-fluorouracil [cytosol]. 5,6-Dihydro 5-Fluoro Uracil Transport via Faciliated Diffusion, periplasmatic, no gene assigned.
- Digoxin 16-Glucuronide [extracellular space] <-> Digoxin 16-Glucuronide [periplasm]. Digoxin 16-Glucuronide diffusion extracellular to periplasm, no gene assigned.
- Digoxin 16-Glucuronide [periplasm] + H+ [periplasm] -> Digoxin 16-Glucuronide [cytosol] + H+ [cytosol]. Glucuronate transport in via proton symport Digoxin 16-Glucuronide, periplasmatic, no gene assigned.
- Digoxin [cytosol] -> Digoxin [periplasm]. beta-glucuronidase reaction product export Digoxin, periplasmatic, no gene assigned.
- Digoxin [extracellular space] <-> Digoxin [periplasm]. Digoxin diffusion extracellular to periplasm, no gene assigned.
- Deoxyinosine [extracellular space] <-> Deoxyinosine [periplasm]. Deoxyinosine diffusion extracellular to periplasm, no gene assigned.
- Deoxyinosine [periplasm] + H+ [periplasm] -> Deoxyinosine [cytosol] + H+ [cytosol]. deoxyinosine transport in via proton symport, periplasmatic, no gene assigned.
- Deleobuvir Glucuronide [extracellular space] <-> Deleobuvir Glucuronide [periplasm]. Deleobuvir Glucuronide diffusion extracellular to periplasm, no gene assigned.
- Deleobuvir Glucuronide [periplasm] + H+ [periplasm] -> Deleobuvir Glucuronide [cytosol] + H+ [cytosol]. Glucuronate transport in via proton symport Deleobuvir Glucuronide, periplasmatic, no gene assigned.
- Deleobuvir [cytosol] -> Deleobuvir [periplasm]. beta-glucuronidase reaction product export Deleobuvir, periplasmatic, no gene assigned.
- Deleobuvir [extracellular space] <-> Deleobuvir [periplasm]. Deleobuvir diffusion extracellular to periplasm, no gene assigned.
- Dimethylamine [extracellular space] <-> Dimethylamine [periplasm]. Dimethylamine diffusion extracellular to periplasm, no gene assigned.
- Dimethylamine [periplasm] + H+ [periplasm] <-> Dimethylamine [cytosol] + H+ [cytosol]. Dimethylamine transport via proton symport, reversible, periplasmatic, no gene assigned.
- Dimethyl sulfoxide [extracellular space] <-> Dimethyl sulfoxide [periplasm]. Dimethyl sulfoxide diffusion extracellular to periplasm, no gene assigned.
- Dimethyl sulfide [extracellular space] <-> Dimethyl sulfide [periplasm]. Dimethyl sulfide diffusion extracellular to periplasm, no gene assigned.
- 5-O-Desmethyl Donepezil [cytosol] -> 5-O-Desmethyl Donepezil [periplasm]. beta-glucuronidase reaction product export 5-O-Desmethyl Donepezil, periplasmatic, no gene assigned.
- 5-O-Desmethyl Donepezil [extracellular space] <-> 5-O-Desmethyl Donepezil [periplasm]. 5-O-Desmethyl Donepezil diffusion extracellular to periplasm, no gene assigned.
- 6-O-Desmethyldonepezil [cytosol] -> 6-O-Desmethyldonepezil [periplasm]. beta-glucuronidase reaction product export 6-O-Desmethyldonepezil, periplasmatic, no gene assigned.
- 6-O-Desmethyldonepezil [extracellular space] <-> 6-O-Desmethyldonepezil [periplasm]. 6-O-Desmethyldonepezil diffusion extracellular to periplasm, no gene assigned.
- Donepezil Metabolite M11 [extracellular space] <-> Donepezil Metabolite M11 [periplasm]. Donepezil Metabolite M11 diffusion extracellular to periplasm, no gene assigned.
- Donepezil Metabolite M11 [periplasm] + H+ [periplasm] -> Donepezil Metabolite M11 [cytosol] + H+ [cytosol]. Glucuronate transport in via proton symport Donepezil Metabolite M11, periplasmatic, no gene assigned.
- Donepezil Metabolite M12 [extracellular space] <-> Donepezil Metabolite M12 [periplasm]. Donepezil Metabolite M12 diffusion extracellular to periplasm, no gene assigned.
- Donepezil Metabolite M12 [periplasm] + H+ [periplasm] -> Donepezil Metabolite M12 [cytosol] + H+ [cytosol]. Glucuronate transport in via proton symport Donepezil Metabolite M12, periplasmatic, no gene assigned.
- Donepezil Metabolite M13 [extracellular space] <-> Donepezil Metabolite M13 [periplasm]. Donepezil Metabolite M13 diffusion extracellular to periplasm, no gene assigned.
- Donepezil Metabolite M13 [periplasm] + H+ [periplasm] -> Donepezil Metabolite M13 [cytosol] + H+ [cytosol]. Glucuronate transport in via proton symport Donepezil Metabolite M13, periplasmatic, no gene assigned.
- Donepezil Metabolite M14 [extracellular space] <-> Donepezil Metabolite M14 [periplasm]. Donepezil Metabolite M14 diffusion extracellular to periplasm, no gene assigned.
- Donepezil Metabolite M14 [periplasm] + H+ [periplasm] -> Donepezil Metabolite M14 [cytosol] + H+ [cytosol]. Glucuronate transport in via proton symport Donepezil Metabolite M14, periplasmatic, no gene assigned.
- Donepezil Metabolite M9 [cytosol] -> Donepezil Metabolite M9 [periplasm]. beta-glucuronidase reaction product export Donepezil Metabolite M9, periplasmatic, no gene assigned.
- Donepezil Metabolite M9 [extracellular space] <-> Donepezil Metabolite M9 [periplasm]. Donepezil Metabolite M9 diffusion extracellular to periplasm, no gene assigned.
- Etravarine Dihydroxylated Glucuronide [extracellular space] <-> Etravarine Dihydroxylated Glucuronide [periplasm]. Etravarine Dihydroxylated Glucuronide diffusion extracellular to periplasm, no gene assigned.
- Etravarine Dihydroxylated Glucuronide [periplasm] + H+ [periplasm] -> Etravarine Dihydroxylated Glucuronide [cytosol] + H+ [cytosol]. Glucuronate transport in via proton symport Etravarine Dihydroxylated Glucuronide, periplasmatic, no gene assigned.
- Etravarine Dihydroxylated (M4, M5, M6) [cytosol] -> Etravarine Dihydroxylated (M4, M5, M6) [periplasm]. beta-glucuronidase reaction product export Etravarine Dihydroxylated (M4  M5  M6), periplasmatic, no gene assigned.
- Etravarine Dihydroxylated (M4, M5, M6) [extracellular space] <-> Etravarine Dihydroxylated (M4, M5, M6) [periplasm]. Etravarine Dihydroxylated (M4, M5, M6) diffusion extracellular to periplasm, no gene assigned.
- Dihydroxyvoriconazole Glucuronide [extracellular space] <-> Dihydroxyvoriconazole Glucuronide [periplasm]. Dihydroxyvoriconazole Glucuronide diffusion extracellular to periplasm, no gene assigned.
- Dihydroxyvoriconazole Glucuronide [periplasm] + H+ [periplasm] -> Dihydroxyvoriconazole Glucuronide [cytosol] + H+ [cytosol]. Glucuronate transport in via proton symport Dihydroxyvoriconazole Glucuronide, periplasmatic, no gene assigned.
- Dihydroxyvoriconazole [cytosol] -> Dihydroxyvoriconazole [periplasm]. beta-glucuronidase reaction product export Dihydroxyvoriconazole, periplasmatic, no gene assigned.
- Dihydroxyvoriconazole [extracellular space] <-> Dihydroxyvoriconazole [periplasm]. Dihydroxyvoriconazole diffusion extracellular to periplasm, no gene assigned.
- 2-deoxy-D-ribose [extracellular space] <-> 2-deoxy-D-ribose [periplasm]. 2-deoxy-D-ribose diffusion extracellular to periplasm, no gene assigned.
- ATP [cytosol] + 2-deoxy-D-ribose [periplasm] + H2O [cytosol] -> ADP [cytosol] + 2-deoxy-D-ribose [cytosol] + H+ [cytosol] + phosphate [cytosol]. Deoxyribose transport via ABC system, periplasmatic, no gene assigned.
- Deoxyuridine [extracellular space] <-> Deoxyuridine [periplasm]. Deoxyuridine diffusion extracellular to periplasm, no gene assigned.
- Deoxyuridine [periplasm] + H+ [periplasm] -> Deoxyuridine [cytosol] + H+ [cytosol]. deoxyuridine transport in via proton symport, periplasmatic, no gene assigned.
- Dextrorphan O-Glucuronide [extracellular space] <-> Dextrorphan O-Glucuronide [periplasm]. Dextrorphan O-Glucuronide diffusion extracellular to periplasm, no gene assigned.
- Dextrorphan O-Glucuronide [periplasm] + H+ [periplasm] -> Dextrorphan O-Glucuronide [cytosol] + H+ [cytosol]. Glucuronate transport in via proton symport Dextrorphan O-Glucuronide, periplasmatic, no gene assigned.
- Dextrorphan [cytosol] -> Dextrorphan [periplasm]. beta-glucuronidase reaction product export Dextrorphan, periplasmatic, no gene assigned.
- Dextrorphan [extracellular space] <-> Dextrorphan [periplasm]. Dextrorphan diffusion extracellular to periplasm, no gene assigned.
- Efavirenz Glucuronide [extracellular space] <-> Efavirenz Glucuronide [periplasm]. Efavirenz Glucuronide diffusion extracellular to periplasm, no gene assigned.
- Efavirenz Glucuronide [periplasm] + H+ [periplasm] -> Efavirenz Glucuronide [cytosol] + H+ [cytosol]. Glucuronate transport in via proton symport Efavirenz Glucuronide, periplasmatic, no gene assigned.
- Efavirenz [cytosol] -> Efavirenz [periplasm]. beta-glucuronidase reaction product export Efavirenz, periplasmatic, no gene assigned.
- Efavirenz [extracellular space] <-> Efavirenz [periplasm]. Efavirenz diffusion extracellular to periplasm, no gene assigned.
- Eltrombopag Glucuronide (M2) [extracellular space] <-> Eltrombopag Glucuronide (M2) [periplasm]. Eltrombopag Glucuronide (M2) diffusion extracellular to periplasm, no gene assigned.
- Eltrombopag Glucuronide (M2) [periplasm] + H+ [periplasm] -> Eltrombopag Glucuronide (M2) [cytosol] + H+ [cytosol]. Glucuronate transport in via proton symport Eltrombopag Glucuronide (M2), periplasmatic, no gene assigned.
- Eltrombopag M3 (Glucuronide Conjugate) [extracellular space] <-> Eltrombopag M3 (Glucuronide Conjugate) [periplasm]. Eltrombopag M3 (Glucuronide Conjugate) diffusion extracellular to periplasm, no gene assigned.
- Eltrombopag M3 (Glucuronide Conjugate) [periplasm] + H+ [periplasm] -> Eltrombopag M3 (Glucuronide Conjugate) [cytosol] + H+ [cytosol]. Glucuronate transport in via proton symport Eltrombopag M3 (Glucuronide Conjugate), periplasmatic, no gene assigned.
- Eltrombopag M4 (Glucuronide Conjugate) [extracellular space] <-> Eltrombopag M4 (Glucuronide Conjugate) [periplasm]. Eltrombopag M4 (Glucuronide Conjugate) diffusion extracellular to periplasm, no gene assigned.
- Eltrombopag M4 (Glucuronide Conjugate) [periplasm] + H+ [periplasm] -> Eltrombopag M4 (Glucuronide Conjugate) [cytosol] + H+ [cytosol]. Glucuronate transport in via proton symport Eltrombopag M4 (Glucuronide Conjugate), periplasmatic, no gene assigned.
- Eltrombopag [cytosol] -> Eltrombopag [periplasm]. beta-glucuronidase reaction product export Eltrombopag, periplasmatic, no gene assigned.
- Eltrombopag [extracellular space] <-> Eltrombopag [periplasm]. Eltrombopag diffusion extracellular to periplasm, no gene assigned.
- 17beta-estradiol 3-glucosiduronic acid [extracellular space] <-> 17beta-estradiol 3-glucosiduronic acid [periplasm]. 17beta-estradiol 3-glucosiduronic acid diffusion extracellular to periplasm, no gene assigned.
- 17beta-estradiol 3-glucosiduronic acid [periplasm] + H+ [periplasm] -> 17beta-estradiol 3-glucosiduronic acid [cytosol] + H+ [cytosol]. Glucuronate transport in via proton symport estradiol-17-glucuronide, periplasmatic, no gene assigned.
- Estradiol c [cytosol] -> Estradiol c [periplasm]. beta-glucuronidase reaction product export estradiol, periplasmatic, no gene assigned.
- Estradiol c [extracellular space] <-> Estradiol c [periplasm]. estradiol diffusion extracellular to periplasm, no gene assigned.
- 16-Glucuronide-estriol [extracellular space] <-> 16-Glucuronide-estriol [periplasm]. 16-Glucuronide-estriol diffusion extracellular to periplasm, no gene assigned.
- 16-Glucuronide-estriol [periplasm] + H+ [periplasm] -> 16-Glucuronide-estriol [cytosol] + H+ [cytosol]. Glucuronate transport in via proton symport estriol-16-glucuronide, periplasmatic, no gene assigned.
- Estriol c [cytosol] -> Estriol c [periplasm]. beta-glucuronidase reaction product export estriol, periplasmatic, no gene assigned.
- Estriol c [extracellular space] <-> Estriol c [periplasm]. estriol diffusion extracellular to periplasm, no gene assigned.
- estrone 3-glucosiduronic acid [extracellular space] <-> estrone 3-glucosiduronic acid [periplasm]. estrone 3-glucosiduronic acid diffusion extracellular to periplasm, no gene assigned.
- estrone 3-glucosiduronic acid [periplasm] + H+ [periplasm] -> estrone 3-glucosiduronic acid [cytosol] + H+ [cytosol]. Glucuronate transport in via proton symport Estrone-3-glucuronide, periplasmatic, no gene assigned.
- Estrone cytosol [extracellular space] <-> Estrone cytosol [periplasm]. estrone diffusion extracellular to periplasm, no gene assigned.
- Estrone cytosol [cytosol] -> Estrone cytosol [periplasm]. beta-glucuronidase reaction product export estrone, periplasmatic, no gene assigned.
- Ethanolamine [extracellular space] <-> Ethanolamine [periplasm]. etha[c] diffusion extracellular to periplasm, no gene assigned.
- Ethanolamine [periplasm] + H+ [periplasm] -> Ethanolamine [cytosol] + H+ [cytosol]. Ethanolamine transport in via proton symport, periplasmatic, no gene assigned.
- ethanesulfonate [extracellular space] <-> ethanesulfonate [periplasm]. ethanesulfonate diffusion extracellular to periplasm, no gene assigned.
- ATP [cytosol] + ethanesulfonate [periplasm] + H2O [cytosol] -> ADP [cytosol] + ethanesulfonate [cytosol] + H+ [cytosol] + phosphate [cytosol]. ethanesulfonate transport via ABC system, periplasmatic, no gene assigned.
- Ethanol [extracellular space] <-> Ethanol [periplasm]. ethanol diffusion extracellular to periplasm, no gene assigned.
- Ethanol [periplasm] + H+ [periplasm] <-> Ethanol [cytosol] + H+ [cytosol]. ethanol reversible transport via proton symport, periplasmatic, no gene assigned.
- Ezetimibe Glucuronide [extracellular space] <-> Ezetimibe Glucuronide [periplasm]. Ezetimibe Glucuronide diffusion extracellular to periplasm, no gene assigned.
- Ezetimibe Glucuronide [periplasm] + H+ [periplasm] -> Ezetimibe Glucuronide [cytosol] + H+ [cytosol]. Glucuronate transport in via proton symport Ezetimibe Glucuronide, periplasmatic, no gene assigned.
- Ezetimibe [cytosol] -> Ezetimibe [periplasm]. beta-glucuronidase reaction product export Ezetimibe, periplasmatic, no gene assigned.
- Ezetimibe [extracellular space] <-> Ezetimibe [periplasm]. Ezetimibe diffusion extracellular to periplasm, no gene assigned.
- formaldehyde [extracellular space] <-> formaldehyde [periplasm]. formaldehyde diffusion extracellular to periplasm, no gene assigned.
- formaldehyde [periplasm] <-> formaldehyde [cytosol]. Free Diffusion, periplasmatic, no gene assigned.
- 5-Fluorocytosine [extracellular space] <-> 5-Fluorocytosine [periplasm]. 5-Fluorocytosine diffusion extracellular to periplasm, no gene assigned.
- 5-Fluorocytosine [periplasm] <-> 5-Fluorocytosine [cytosol]. 5-fluorocytosine transport via Faciliated Diffusion, periplasmatic, no gene assigned.
- Fe2+ [extracellular space] <-> Fe2+ [periplasm]. Fe2+ diffusion extracellular to periplasm, no gene assigned.
- ATP [cytosol] + Fe2+ [periplasm] + H2O [cytosol] -> ADP [cytosol] + Fe2+ [cytosol] + H+ [cytosol] + phosphate [cytosol]. iron (II) transport via ABC system, periplasmatic, no gene assigned.
- Fe3+ [extracellular space] <-> Fe3+ [periplasm]. Fe3+ diffusion extracellular to periplasm, no gene assigned.
- ATP [cytosol] + Fe3+ [periplasm] + H2O [cytosol] -> ADP [cytosol] + Fe3+ [cytosol] + H+ [cytosol] + phosphate [cytosol]. iron (III) transport via ABC system, periplasmatic (EC 3.6.3.30), no gene assigned.
- Fe3+ [periplasm] -> Fe3+ [cytosol]. iron III transport, periplasmatic, no gene assigned.
- Ferrichrome [extracellular space] <-> Ferrichrome [periplasm]. Ferrichrome diffusion extracellular to periplasm, no gene assigned.
- ATP [cytosol] + Ferrichrome [periplasm] + H2O [cytosol] -> ADP [cytosol] + Ferrichrome [cytosol] + H+ [cytosol] + phosphate [cytosol]. Ferrichrome transport via ABC module, periplasmatic (EC 3.6.3.34), no gene assigned.
- Folate [cytosol] -> Folate [periplasm]. Folate secretion, periplasmatic, no gene assigned.
- Folate [extracellular space] <-> Folate [periplasm]. Folate diffusion extracellular to periplasm, no gene assigned.
- Formate [extracellular space] <-> Formate [periplasm]. Formate diffusion extracellular to periplasm, no gene assigned.
- Formate [periplasm] <-> Formate [cytosol]. formate transport via diffusion, periplasmatic, no gene assigned.
- D-Fructuronate [extracellular space] <-> D-Fructuronate [periplasm]. D-Fructuronate diffusion extracellular to periplasm, no gene assigned.
- D-Fructuronate [periplasm] + H+ [periplasm] <-> D-Fructuronate [cytosol] + H+ [cytosol]. D-fructuronate transport via proton symport, reversible, periplasmatic, no gene assigned.
- D-Fructose [extracellular space] <-> D-Fructose [periplasm]. D-Fructose diffusion extracellular to periplasm, no gene assigned.
- D-Fructose [periplasm] + Phosphoenolpyruvate [cytosol] -> D-Fructose 1-phosphate [cytosol] + Pyruvate [cytosol]. D-fructose transport via PEP:Pyr PTS, periplasmatic, no gene assigned.
- L-Fucose 1-phosphate [extracellular space] <-> L-Fucose 1-phosphate [periplasm]. L-Fucose 1-phosphate diffusion extracellular to periplasm, no gene assigned.
- L-Fucose 1-phosphate [periplasm] + 2 phosphate [cytosol] <-> L-Fucose 1-phosphate [cytosol] + 2 phosphate [periplasm]. Fucose 1-phosphate transport via phosphate antiport, periplasmatic, no gene assigned.
- Fumarate [extracellular space] <-> Fumarate [periplasm]. Fumarate diffusion extracellular to periplasm, no gene assigned.
- Fumarate [periplasm] + 2 H+ [periplasm] -> Fumarate [cytosol] + 2 H+ [cytosol]. Fumarate transport via proton symport (2 H), periplasmatic, no gene assigned.
- Fumarate [cytosol] <-> Fumarate [periplasm]. Fumarate transport via diffusion, periplasmatic, no gene assigned.
- Fumarate [periplasm] + H+ [periplasm] -> Fumarate [cytosol] + H+ [cytosol]. fumarate irreversible transport via symport, periplasmatic, no gene assigned.
- fluvstatin-glucuronide [extracellular space] <-> fluvstatin-glucuronide [periplasm]. fluvstatin-glucuronide diffusion extracellular to periplasm, no gene assigned.
- fluvstatin-glucuronide [periplasm] + H+ [periplasm] -> fluvstatin-glucuronide [cytosol] + H+ [cytosol]. Glucuronate transport in via proton symport fluvstatin-glucuronide, periplasmatic, no gene assigned.
- des-isopropyl-dihydro-fluvastatin-tetranor-glucuronide [extracellular space] <-> des-isopropyl-dihydro-fluvastatin-tetranor-glucuronide [periplasm]. des-isopropyl-dihydro-fluvastatin-tetranor-glucuronide diffusion extracellular to periplasm, no gene assigned.
- des-isopropyl-dihydro-fluvastatin-tetranor-glucuronide [periplasm] + H+ [periplasm] -> des-isopropyl-dihydro-fluvastatin-tetranor-glucuronide [cytosol] + H+ [cytosol]. Glucuronate transport in via proton symport des-isopropyl-dihydro-fluvastatin-tetranor-glucuronide, periplasmatic, no gene assigned.
- des-isopropyl-dihydro-fluvastatin-tetranor [cytosol] -> des-isopropyl-dihydro-fluvastatin-tetranor [periplasm]. beta-glucuronidase reaction product export des-isopropyl-dihydro-fluvastatin-tetranor, periplasmatic, no gene assigned.
- des-isopropyl-dihydro-fluvastatin-tetranor [extracellular space] <-> des-isopropyl-dihydro-fluvastatin-tetranor [periplasm]. des-isopropyl-dihydro-fluvastatin-tetranor diffusion extracellular to periplasm, no gene assigned.
- fluvastatin [cytosol] -> fluvastatin [periplasm]. beta-glucuronidase reaction product export fluvastatin, periplasmatic, no gene assigned.
- fluvastatin [extracellular space] <-> fluvastatin [periplasm]. fluvastatin diffusion extracellular to periplasm, no gene assigned.
- D-Glucose 6-phosphate [extracellular space] <-> D-Glucose 6-phosphate [periplasm]. D-Glucose 6-phosphate diffusion extracellular to periplasm, no gene assigned.
- D-Glucose 6-phosphate [periplasm] + 2 phosphate [cytosol] -> D-Glucose 6-phosphate [cytosol] + 2 phosphate [periplasm]. Glucose-6-phosphate transport via phosphate antiport, periplasmatic, no gene assigned.
- D-Galactonate [extracellular space] <-> D-Galactonate [periplasm]. D-Galactonate diffusion extracellular to periplasm, no gene assigned.
- D-Galactonate [periplasm] + H+ [periplasm] <-> D-Galactonate [cytosol] + H+ [cytosol]. D-galactonate transport via proton symport, reversible, periplasmatic, no gene assigned.
- D-Galactarate [extracellular space] <-> D-Galactarate [periplasm]. D-Galactarate diffusion extracellular to periplasm, no gene assigned.
- D-Galactarate [periplasm] + H+ [periplasm] <-> D-Galactarate [cytosol] + H+ [cytosol]. galactarate transport in via proton symport, periplasmatic, no gene assigned.
- galactitol [extracellular space] <-> galactitol [periplasm]. galactitol diffusion extracellular to periplasm, no gene assigned.
- galactitol [periplasm] + Phosphoenolpyruvate [cytosol] -> Galactitol 1-phosphate [cytosol] + Pyruvate [cytosol]. Galactitol transport via PEP:Pyr PTS, periplasmatic, no gene assigned.
- D-Galacturonate [cytosol] + H+ [cytosol] <-> D-Galacturonate [periplasm] + H+ [periplasm]. galacturonate transport in via proton symport, periplasmatic, no gene assigned.
- D-Galacturonate [extracellular space] <-> D-Galacturonate [periplasm]. D-Galacturonate diffusion extracellular to periplasm, no gene assigned.
- D-Galactose [extracellular space] <-> D-Galactose [periplasm]. D-Galactose diffusion extracellular to periplasm, no gene assigned.
- ATP [cytosol] + D-Galactose [periplasm] + H2O [cytosol] -> ADP [cytosol] + D-Galactose [cytosol] + H+ [cytosol] + phosphate [cytosol]. D-galactose transport via ABC system, periplasmatic (EC 3.6.3.17), no gene assigned.
- D-Galactose [periplasm] <-> D-Galactose [cytosol]. Galactose Transport (Uniport), periplasmatic, no gene assigned.
- D-Galactose [periplasm] + 2 H+ [periplasm] -> D-Galactose [cytosol] + 2 H+ [cytosol]. D-Galactose Transport via Proton Symport, periplasmatic, no gene assigned.
- D-Glucosamine [extracellular space] <-> D-Glucosamine [periplasm]. D-Glucosamine diffusion extracellular to periplasm, no gene assigned.
- D-Glucosamine [periplasm] + Phosphoenolpyruvate [cytosol] -> D-Glucosamine 6-phosphate [cytosol] + Pyruvate [cytosol]. D-glucosamine transport via PEP:Pyr PTS, periplasmatic, no gene assigned.
- gamma-butyrobetaine [cytosol] -> gamma-butyrobetaine [periplasm]. gamma-butyrobetaine transport, periplasmatic, no gene assigned.
- glycocholate [extracellular space] <-> glycocholate [periplasm]. Glycocholate diffusion extracellular to periplasm, no gene assigned.
- glucuronide-conjugate of 3-methoxy-acetaminophen [extracellular space] <-> glucuronide-conjugate of 3-methoxy-acetaminophen [periplasm]. glucuronide-conjugate of 3-methoxy-acetaminophen diffusion extracellular to periplasm, no gene assigned.
- glucuronide-conjugate of 3-methoxy-acetaminophen [periplasm] + H+ [periplasm] -> glucuronide-conjugate of 3-methoxy-acetaminophen [cytosol] + H+ [cytosol]. Glucuronate transport in via proton symport glucuronide-conjugate of 3-methoxy-acetaminophen, periplasmatic, no gene assigned.
- D-gluconate [extracellular space] <-> D-gluconate [periplasm]. D-gluconate diffusion extracellular to periplasm, no gene assigned.
- D-gluconate [periplasm] + H+ [periplasm] <-> D-gluconate [cytosol] + H+ [cytosol]. D-gluconate transport via proton symport, reversible, periplasmatic, no gene assigned.
- D-glucarate(2-) [extracellular space] <-> D-glucarate(2-) [periplasm]. D-glucarate(2-) diffusion extracellular to periplasm, no gene assigned.
- D-glucarate(2-) [periplasm] + H+ [periplasm] <-> D-glucarate(2-) [cytosol] + H+ [cytosol]. glucarate transport in via proton symport, periplasmatic, no gene assigned.
- D-glucuronate [extracellular space] <-> D-glucuronate [periplasm]. D-glucuronate diffusion extracellular to periplasm, no gene assigned.
- D-glucuronate [periplasm] + H+ [periplasm] <-> D-glucuronate [cytosol] + H+ [cytosol]. glucuronate transport in via proton symport, periplasmatic, no gene assigned.
- D-glucose [extracellular space] <-> D-glucose [periplasm]. D-glucose diffusion extracellular to periplasm, no gene assigned.
- ATP [cytosol] + D-glucose [periplasm] + H2O [cytosol] -> ADP [cytosol] + D-glucose [cytosol] + H+ [cytosol] + phosphate [cytosol]. D-glucose transport via ABC system, periplasmatic (EC 3.6.3.17), no gene assigned.
- D-glucose [periplasm] + Phosphoenolpyruvate [cytosol] -> D-Glucose 6-phosphate [cytosol] + Pyruvate [cytosol]. D-glucose transport via PEP:Pyr PTS, periplasmatic, no gene assigned.
- D-glucose [periplasm] + H+ [periplasm] -> D-glucose [cytosol] + H+ [cytosol]. D-glucose transport in via proton symport, periplasmatic, no gene assigned.
- L-glutamine [extracellular space] <-> L-glutamine [periplasm]. L-glutamine diffusion extracellular to periplasm, no gene assigned.
- ATP [cytosol] + L-glutamine [periplasm] + H2O [cytosol] -> ADP [cytosol] + L-glutamine [cytosol] + H+ [cytosol] + phosphate [cytosol]. L-glutamine transport via ABC system, periplasmatic (EC 3.6.3.21), no gene assigned.
- L-glutamine [periplasm] + H+ [periplasm] <-> L-glutamine [cytosol] + H+ [cytosol]. L-glutamine reversible transport via proton symport, periplasmatic, no gene assigned.
- Galantamine Glucuronide [extracellular space] <-> Galantamine Glucuronide [periplasm]. Galantamine Glucuronide diffusion extracellular to periplasm, no gene assigned.
- Galantamine Glucuronide [periplasm] + H+ [periplasm] -> Galantamine Glucuronide [cytosol] + H+ [cytosol]. Glucuronate transport in via proton symport Galantamine Glucuronide, periplasmatic, no gene assigned.
- Galantamine [cytosol] -> Galantamine [periplasm]. beta-glucuronidase reaction product export Galantamine, periplasmatic, no gene assigned.
- Galantamine [extracellular space] <-> Galantamine [periplasm]. Galantamine diffusion extracellular to periplasm, no gene assigned.
- L-glutamate [extracellular space] <-> L-glutamate [periplasm]. L-glutamate diffusion extracellular to periplasm, no gene assigned.
- ATP [cytosol] + L-glutamate [periplasm] + H2O [cytosol] -> ADP [cytosol] + L-glutamate [cytosol] + H+ [cytosol] + phosphate [cytosol]. L-glutamate transport via ABC system, periplasmatic (EC 3.6.3.21), no gene assigned.
- L-glutamate [periplasm] + H+ [periplasm] -> L-glutamate [cytosol] + H+ [cytosol]. L-glutamate transport in via proton symport, periplasmatic, no gene assigned.
- L-glutamate [periplasm] + Sodium [periplasm] -> L-glutamate [cytosol] + Sodium [cytosol]. Major Facilitator (Mfs) Tcdb:2.A.18.6.3, periplasmatic, no gene assigned.
- Glycyl-L-asparagine [extracellular space] <-> Glycyl-L-asparagine [periplasm]. Glycyl-L-asparagine diffusion extracellular to periplasm, no gene assigned.
- ATP [cytosol] + Glycyl-L-asparagine [periplasm] + H2O [cytosol] -> ADP [cytosol] + Glycyl-L-asparagine [cytosol] + H+ [cytosol] + phosphate [cytosol]. Glycyl-L-asparagine transport via ABC system, periplasmatic, no gene assigned.
- Glycyl-L-aspartate [extracellular space] <-> Glycyl-L-aspartate [periplasm]. Glycyl-L-aspartate diffusion extracellular to periplasm, no gene assigned.
- ATP [cytosol] + Glycyl-L-aspartate [periplasm] + H2O [cytosol] -> ADP [cytosol] + Glycyl-L-aspartate [cytosol] + H+ [cytosol] + phosphate [cytosol]. Glycyl-L-aspartate transport via ABC system, periplasmatic, no gene assigned.
- glycine betaine [extracellular space] <-> glycine betaine [periplasm]. glycine betaine diffusion extracellular to periplasm, no gene assigned.
- ATP [cytosol] + glycine betaine [periplasm] + H2O [cytosol] -> ADP [cytosol] + glycine betaine [cytosol] + H+ [cytosol] + phosphate [cytosol]. Glycine betaine transport via ABC system, periplasmatic, no gene assigned.
- glycine betaine [periplasm] + H+ [periplasm] <-> glycine betaine [cytosol] + H+ [cytosol]. Glycine betaine transport via proton symport, reversible, periplasmatic, no gene assigned.